Fatty acid degradation, peroxisome in an organism or community that the file does not name
Subsystem of model_Formicicum_BIT2 (pg42876/Formicicum_project), a genome-scale metabolic model of an organism or community that the file does not name. It holds 29 reactions and 1 gene.
The model file names no subsystems; reactions are grouped by the subsystem or pathway that their identifiers have in BiGG, VMH, KEGG or MetaCyc, so a group may be only a fragment of its pathway.

- NAD+ + 3-hydroxy-(5Z)-dodecenoyl-CoA → NADH + 3-oxo-(5Z)-dodecenoyl-CoA + H+ in the mitochondria. nad_m + 3hdd5coa_m → h_m + nadh_m + 3odd5coc_m, encoded by EKF86263.
- 3-hydroxy-(6Z)-decenoyl-CoA + NAD+ → NADH + H+ + 3-oxo-(6Z)-decenoyl-CoA in the mitochondria. nad_m + 3hdc6coa_m → h_m + nadh_m + 3odc6coa_m, encoded by EKF86263.
- 3-hydroxy-(5Z,8Z)-dodecadienoyl-CoA + NAD+ → NADH + 3-oxo-(5Z,8Z)-dodecadienoyl-CoA + H+ in the mitochondria. nad_m + 3hdd58coa_m → h_m + nadh_m + 3odd58coa_m, encoded by EKF86263.
- 3-hydroxy-(7Z,10Z,13Z)-hexadecatrienoyl-CoA + NAD+ → 3-oxo-(7Z,10Z,13Z)-hexadecatrienoyl-CoA + NADH + H+ in the mitochondria. nad_m + 3hhd71013coa_m → h_m + nadh_m + 3ohd71013coa_m, encoded by EKF86263.
- 3-hydroxy-(9Z,12Z,15Z)-octadecatrienoyl-CoA + NAD+ → NADH + 3-oxo-(9Z,12Z,15Z)-octadecatrienoyl-CoA + H+ in the mitochondria. nad_m + 3hod91215coa_m → h_m + nadh_m + 3ood91215coa_m, encoded by EKF86263.
- (S)-3-Hydroxyoctadecanoyl-CoA + NAD+ → 3-Oxooctadecanoyl-CoA + NADH + H+ in the mitochondria. nad_m + 3hodcoa_m → h_m + nadh_m + 3ohodcoa_m, encoded by EKF86263.
- NAD+ + 3-hydroxy-(6Z,9Z)-decadienoyl-CoA → NADH + 3-oxo-(6Z,9Z)-decadienoyl-CoA + H+ in the mitochondria. nad_m + 3hdc69coa_m → h_m + nadh_m + 3odc69coa_m, encoded by EKF86263.
- 3-hydroxy-(7Z)-hexadecenoyl-CoA + NAD+ → NADH + 3-oxo-(7Z)-hexadecenoyl-CoA + H+ in the mitochondria. nad_m + 3hhd7coa_m → h_m + nadh_m + 3ohd7coa_m, encoded by EKF86263.
- 3-hydroxy-(6Z)-dodecenoyl-CoA + NAD+ → NADH + 3-oxo-(6Z)-dodecenoyl-CoA + H+ in the mitochondria. nad_m + 3hd6coa_m → h_m + nadh_m + 3od6coa_m, encoded by EKF86263.
- NAD+ + 3-hydroxy-(9Z)-octadecenoyl-CoA → NADH + 3-oxo-(9Z)-octadecenoyl-CoA + H+ in the mitochondria. nad_m + 3hod9coa_m → h_m + nadh_m + 3ood9coa_m, encoded by EKF86263.
- NAD+ + 3-hydroxy-(5Z)-tetradecenoyl-CoA → NADH + 3-oxo-(5Z)-tetradecenoyl-CoA + H+ in the mitochondria. nad_m + 3htd5coa_m → h_m + nadh_m + 3otd5coa_m, encoded by EKF86263.
- 3-hydroxy-(5Z)-hexenoyl-CoA + NAD+ → NADH + 3-oxo-(5Z)-hexenoyl-CoA + H+ in the mitochondria. nad_m + 3hh5coa_m → h_m + nadh_m + 3oh5coa_m, encoded by EKF86263.
- 3-hydroxy-(7Z,10Z,13Z)-tetradecatrienoyl-CoA + NAD+ → 3-oxo-(7Z,10Z,13Z)-tetradecatrienoyl-CoA + NADH + H+ in the mitochondria. nad_m + 3htd71013coa_m → h_m + nadh_m + 3otd71013coa_m, encoded by EKF86263.
- NAD+ + 3-hydroxy-(6Z,9Z,12Z)-octadecatrienoyl-CoA → NADH + 3-oxo-(6Z,9Z,12Z)-octadecatrienoyl-CoA + H+ in the mitochondria. nad_m + 3hod6912coa_m → h_m + nadh_m + 3ood6912coa_m, encoded by EKF86263.
- NAD+ + 3-hydroxy-(7Z)-octenoyl-CoA → NADH + 3-oxo-(7Z)-octenoyl-CoA + H+ in the mitochondria. nad_m + 3hoc7coa_m → h_m + nadh_m + 3ooc7coa_m, encoded by EKF86263.
- NAD+ + 3-hydroxy-(5Z,8Z,11Z)-tetradecatrienoyl-CoA → NADH + 3-oxo-(5Z,8Z,11Z)-tetradecatrienoyl-CoA + H+ in the mitochondria. nad_m + 3htd5811coa_m → h_m + nadh_m + 3otd5811coa_m, encoded by EKF86263.
- 3-hydroxy-(5Z,8Z,11Z)-dodecatrienoyl-CoA + NAD+ → NADH + 3-oxo-(5Z,8Z,11Z)-dodecatrienoyl-CoA + H+ in the mitochondria. nad_m + 3hdd5811coa_m → h_m + nadh_m + 3odd5811coa_m, encoded by EKF86263.
- 3-hydroxy-(9Z,12Z)-octadecadienoyl-CoA + NAD+ → NADH + H+ + 3-oxo-(9Z,12Z)-octadecadienoyl-CoA in the mitochondria. nad_m + 3hod912coa_m → h_m + nadh_m + 3ood912coa_m, encoded by EKF86263.
- 3-hydroxy-(7Z,10Z)-hexadecadienoyl-CoA + NAD+ → NADH + 3-oxo-(7Z,10Z)-hexadecadienoyl-CoA + H+ in the mitochondria. nad_m + 3hhd710coa_m → h_m + nadh_m + 3ohd710coa_m, encoded by EKF86263.
- NAD+ + 3-hydroxy-(9Z,12Z)-hexadecadienoyl-CoA → NADH + 3-oxo-(9Z,12Z)-hexadecadienoyl-CoA + H+ in the mitochondria. nad_m + 3hhd912coa_m → h_m + nadh_m + 3ohd912coa_m, encoded by EKF86263.
- 3-hydroxy-(5Z)-octenoyl-CoA + NAD+ → NADH + H+ + 3-oxo-(5Z)-octenoyl-CoA in the mitochondria. nad_m + 3hoc5coa_m → h_m + nadh_m + 3ooc5coa_m, encoded by EKF86263.
- 3-hydroxy-(6Z,9Z,12Z,15Z)-hexadecatetraenoyl-CoA + NAD+ → NADH + H+ + 3-oxo-(6Z,9Z,12Z,15Z)-hexadecatetraenoyl-CoA in the mitochondria. nad_m + 3hhd691215coa_m → h_m + nadh_m + 3ohd691215coa_m, encoded by EKF86263.
- 3-hydroxy-(7Z)-decenoyl-CoA + NAD+ → NADH + 3-oxo-(7Z)-decenoyl-CoA + H+ in the mitochondria. nad_m + 3hdc7coa_m → h_m + nadh_m + 3odc7coa_m, encoded by EKF86263.
- NAD+ + 3-hydroxy-(6Z,9Z)-dodecadienoyl-CoA → NADH + 3-oxo-(6Z,9Z)-dodecadienoyl-CoA + H+ in the mitochondria. nad_m + 3hdd69coa_m → h_m + nadh_m + 3od69coa_m, encoded by EKF86263.
- NAD+ + 3-hydroxy-(5Z,8Z)-tetradecadienoyl-CoA → NADH + 3-oxo-(5Z,8Z)-tetradecadienoyl-CoA + H+ in the mitochondria. nad_m + 3htd58coa_m → h_m + nadh_m + 3otd58coa_m, encoded by EKF86263.
- 3-hydroxy-(7Z,10Z)-tetradecadienoyl-CoA + NAD+ → NADH + H+ + 3-oxo-(7Z,10Z)-tetradecadienoyl-CoA in the mitochondria. nad_m + 3htd710coa_m → h_m + nadh_m + 3otd710coa_m, encoded by EKF86263.
- NAD+ + 3-hydroxy-(9Z)-hexadecenoyl-CoA → NADH + 3-oxo-(9Z)-hexadecenoyl-CoA + H+ in the mitochondria. nad_m + 3hhd9coa_m → h_m + nadh_m + 3ohd9coa_m, encoded by EKF86263.
- 3-hydroxy-(7Z)-tetradecenoyl-CoA + NAD+ → NADH + 3-oxo-(7Z)-tetradecenoyl-CoA + H+ in the mitochondria. nad_m + 3htd7coa_m → h_m + nadh_m + 3otd7coa_m, encoded by EKF86263.
- 3-hydroxy-(6Z,9Z,12Z)-hexadecatrienoyl-CoA + NAD+ → NADH + 3-oxo-(6Z,9Z,12Z)-hexadecatrienoyl-CoA + H+ in the mitochondria. nad_m + 3hhd6912coa_m → h_m + nadh_m + 3ohd6912coa_m, encoded by EKF86263.